# Ubiquinone and other terpenoid-quinone biosynthesis - Acinetobacter baumannii TCDC-AB0715
KEGG pathway abd00130
Organism: Acinetobacter baumannii TCDC-AB0715 (Prokaryotes > Bacteria > other Gammaproteobacteria > Acinetobacter)
The steps and any description are KEGG's general ones. This genome's genes are matched to them by orthology.
Class: Metabolism > Metabolism of cofactors and vitamins

[Ubiquinone biosynthesis, prokaryotes, chorismate (+ polyprenyl-PP) => ubiquinol (module M00117, partly present)]
1) Chorismate <=> 4-Hydroxybenzoate. 4-Hydroxybenzoate + Pyruvate <=> Chorismate (R01302, EC 4.1.3.40). Catalysed by chorismate lyase: ABTW07_2738.
2) 4-Hydroxybenzoate + all-trans-Polyprenyl diphosphate => 4-Hydroxy-3-polyprenylbenzoate. all-trans-Polyprenyl diphosphate + 4-Hydroxybenzoate <=> 4-Hydroxy-3-polyprenylbenzoate + Diphosphate (R05000, EC 2.5.1.39). Catalysed by 4-hydroxybenzoate polyprenyltransferase: ubiA (ABTW07_2737).
3) 4-Hydroxy-3-polyprenylbenzoate => 2-Polyprenylphenol. Reaction R04985. No gene is listed for this step.
4) 2-Polyprenylphenol => 2-Polyprenyl-6-hydroxyphenol. 2-Polyprenylphenol + NADPH + H+ + Oxygen <=> 2-Polyprenyl-6-hydroxyphenol + NADP+ + H2O (R08768, EC 1.14.13.240). Catalysed by 2-polyprenylphenol 6-hydroxylase: ABTW07_1252.
5) 2-Polyprenyl-6-hydroxyphenol => 2-Polyprenyl-6-methoxyphenol. 2-Polyprenyl-6-hydroxyphenol + S-Adenosyl-L-methionine <=> 2-Polyprenyl-6-methoxyphenol + S-Adenosyl-L-homocysteine (R08769, EC 2.1.1.222). Catalysed by 2-polyprenyl-6-hydroxyphenyl methylase / 3-demethylubiquinone-9 3-methyltransferase: ubiG (ABTW07_0065).
6) 2-Polyprenyl-6-methoxyphenol => 2-Methoxy-6-all-trans-polyprenyl-1,4-benzoquinol. 2-Polyprenyl-6-methoxyphenol + Oxygen <=> 2-Methoxy-6-all-trans-polyprenyl-1,4-benzoquinol + H2O (R12658, EC 1.14.13.-). Catalysed by 2-octaprenyl-6-methoxyphenol hydroxylase: ABTW07_1251.
7) 2-Methoxy-6-all-trans-polyprenyl-1,4-benzoquinol => 5-Methoxy-2-methyl-3-(all-trans-polyprenyl)benzene-1,4-diol. S-Adenosyl-L-methionine + 2-Methoxy-6-all-trans-polyprenyl-1,4-benzoquinol <=> S-Adenosyl-L-homocysteine + 5-Methoxy-2-methyl-3-(all-trans-polyprenyl)benzene-1,4-diol (R09737, EC 2.1.1.201). Catalysed by demethylmenaquinone methyltransferase / 2-methoxy-6-polyprenyl-1,4-benzoquinol methylase: ubiE (ABTW07_0394).
8) 5-Methoxy-2-methyl-3-(all-trans-polyprenyl)benzene-1,4-diol => 3-Demethylubiquinol. 5-Methoxy-2-methyl-3-(all-trans-polyprenyl)benzene-1,4-diol + Reduced acceptor + Oxygen <=> 3-Demethylubiquinol + Acceptor + H2O (R12067, EC 1.14.99.60). Catalysed by 3-demethoxyubiquinol 3-hydroxylase: ABTW07_2526.
9) 3-Demethylubiquinol => Ubiquinol. S-Adenosyl-L-methionine + 3-Demethylubiquinol <=> S-Adenosyl-L-homocysteine + Ubiquinol (R12657, EC 2.1.1.64). Catalysed by 2-polyprenyl-6-hydroxyphenyl methylase / 3-demethylubiquinone-9 3-methyltransferase: ubiG.

[Further reactions]
Chorismate <=> Isochorismate (R01717, EC 5.4.4.2). Catalysed by isochorismate synthase: basJ (ABTW07_2819).
Demethylmenaquinol => Menaquinol. Demethylmenaquinol + S-Adenosyl-L-methionine <=> Menaquinol + S-Adenosyl-L-homocysteine (R09736, EC 2.1.1.163). Catalysed by demethylmenaquinone methyltransferase / 2-methoxy-6-polyprenyl-1,4-benzoquinol methylase: ubiE.
Phylloquinone => Phylloquinol. Phylloquinone + NADH + H+ <=> Phylloquinol + NAD+ (R03816, EC 1.6.5.2). Catalysed by NAD(P)H dehydrogenase (quinone): ABTW07_3243; NAD(P)H dehydrogenase (quinone): ABTW07_3447, ABTW07_0827, ABTW07_3196.
Links 2-Polyprenyl-3-methyl-6-methoxy-1,4-benzoquinone and 2-Polyprenyl-3-methyl-5-hydroxy-6-methoxy-1,4-benzoquinone. 2-Polyprenyl-3-methyl-6-methoxy-1,4-benzoquinone + Reduced acceptor + Oxygen <=> 2-Polyprenyl-3-methyl-5-hydroxy-6-methoxy-1,4-benzoquinone + Acceptor + H2O (R08775, EC 1.14.13.-). Catalysed by 3-demethoxyubiquinol 3-hydroxylase: ABTW07_2526.
Menaquinone => Menaquinol. Menaquinone + H+ + NADH <=> Menaquinol + NAD+ (R02964, EC 1.6.5.2). Catalysed by NAD(P)H dehydrogenase (quinone): ABTW07_3243; NAD(P)H dehydrogenase (quinone): ABTW07_3447, ABTW07_0827, ABTW07_3196.
3-(4-Hydroxyphenyl)pyruvate => Homogentisate. 3-(4-Hydroxyphenyl)pyruvate + Oxygen <=> Homogentisate + CO2 (R02521, EC 1.13.11.27). Catalysed by 4-hydroxyphenylpyruvate dioxygenase: hppD (ABTW07_3820).
2-Polyprenyl-6-methoxyphenol + Oxygen <=> 2-Polyprenyl-6-methoxy-1,4-benzoquinone + H2O (R08773, EC 1.14.13.-). Catalysed by 2-octaprenyl-6-methoxyphenol hydroxylase: ABTW07_1251.
2-Polyprenyl-6-methoxy-1,4-benzoquinone + S-Adenosyl-L-methionine <=> 2-Polyprenyl-3-methyl-6-methoxy-1,4-benzoquinone + S-Adenosyl-L-homocysteine (R08774). Catalysed by demethylmenaquinone methyltransferase / 2-methoxy-6-polyprenyl-1,4-benzoquinol methylase: ubiE.
